One subsystem of Gallimonas_sp944367465_corn_gapFilled_adapted (ParkinsonLab/Chicken_microbiome), a genome-scale metabolic model of an organism or community that the file does not name: 5 reactions and 2 genes.

1. IMP:NAD+ oxidoreductase, EC 1.1.1.205, 1.2.1.14
   H2O + NAD + IMP <-> H+ + NADH + XMP  (cytosol)
   Genes: k141_608_2738_4183
   KEGG R01130; MetaNetX MNXR100830

2. Xanthosine-5'-phosphate:ammonia ligase (AMP-forming), EC 6.3.5.2, 6.3.4.1
   ATP + NH3 + XMP -> 3 H+ + AMP + PPi + GMP  (cytosol)
   Genes: k141_608_4257_5789
   KEGG R01230; MetaNetX MNXR100383

3. Xanthosine-5'-phosphate:L-glutamine amido-ligase (AMP-forming), EC 6.3.5.2, 6.3.4.1
   H2O + ATP + L-Glutamine + XMP -> 3 H+ + AMP + L-Glutamate + PPi + GMP  (cytosol)
   Genes: k141_608_4257_5789
   KEGG R01231; MetaNetX MNXR100384

4. 6-thioinosine 5'-monophosphate:NAD+ oxidoreductase, EC 1.1.1.205, 1.2.1.14
   H2O + NAD + 6-Thioinosine 5'-monophosphate <-> H+ + NADH + 6-Thioxanthine 5'-monophosphate  (cytosol)
   Genes: k141_608_2738_4183
   KEGG R08240; MetaNetX MNXR95106

5. 6-thioxanthine 5'-monophosphate:L-glutamine amido-ligase (AMP-forming), EC 6.3.5.2, 6.3.4.1
   H2O + ATP + L-Glutamine + 6-Thioxanthine 5'-monophosphate -> 3 H+ + AMP + L-Glutamate + PPi + 6-Thioguanosine monophosphate  (cytosol)
   Genes: k141_608_4257_5789
   KEGG R08244; MetaNetX MNXR95107

Genes: k141_608_2738_4183, k141_608_4257_5789

Subsystem: guanosine ribonucleotides de novo biosynthesis